One subsystem of Leaf371 (apachecolab/GEM-Generation-Pipeline), a genome-scale metabolic model of an organism or community that the file does not name: 1144 reactions and 570 genes (part 2 of 7).

167. L-arabinose transport via proton antiport (periplasm)
   L-Arabinose [cytosol] + H+ [periplasm] → L-Arabinose [periplasm] + H+ [cytosol]
   Genes: WP_062594674.1

168. ATP amine hydrolysis (spontaneous), EC 3.5.4.17, 3.5.4.18
   ATP + H_2O + H+ → ITP + Ammonium  (cytosol)
   Genes: none (spontaneous)

169. Adentylate kinase (ITP)
   AMP + ITP ⇌ ADP + IDP  (cytosol)
   Genes: WP_062596571.1

170. Nucleoside-triphosphatase (ITP), EC 3.6.1.5
   H_2O + ITP → H+ + IDP + Phosphate  (cytosol)
   Genes: WP_156468238.1

171. Bicarbonate transport via ABC system (periplasm)
   ATP [cytosol] + H_2O [cytosol] + Bicarbonate [periplasm] → ADP [cytosol] + H+ [cytosol] + Bicarbonate [cytosol] + Phosphate [cytosol]
   Genes: WP_062591985.1 and WP_062595134.1

172. Phosphoribosylaminoimidazole carboxylase, EC 6.3.4.18
   5-amino-1-(5-phospho-D-ribosyl)imidazole + ATP + Bicarbonate → 5-phosphoribosyl-5-carboxyaminoimidazole + ADP + H+ + Phosphate  (cytosol)
   Genes: WP_062595808.1

173. Carboxylic acid dissociation
   H+ + Bicarbonate ⇌ Carbonic acid  (cytosol)
   Genes: none (spontaneous)

174. Urea carboxylase, EC 6.3.4.6
   ATP + Bicarbonate + Urea ⇌ ADP + Allophanate + H+ + Phosphate  (cytosol)
   Genes: WP_062593890.1

175. BEF
   Betaine aldehyde + FAD + H_2O → FADH2 + Glycine betaine + H+  (cytosol)
   Genes: WP_062591743.1

176. Glycine betaine demethylase
   Glycine betaine + H_2O + O_2 → N,N-Dimethylglycine + Formaldehyde + Hydrogen peroxide  (cytosol)
   Genes: WP_062594750.1

177. Dimethylglycine dehydrogenase
   N,N-Dimethylglycine + H_2O + NAD+ ⇌ Formaldehyde + H+ + NADH + Sarcosine  (cytosol)
   Genes: WP_062594601.1 and WP_062594916.1

178. Formaldehyde dismutase
   2 Formaldehyde + H_2O → Formate + H+ + Methanol  (cytosol)
   Genes: WP_062597192.1

179. Formaldehyde extrusion pump
   Formaldehyde [cytosol] + H+ [periplasm] → Formaldehyde [extracellular space] + H+ [cytosol]
   Genes: WP_062595923.1 and WP_062596767.1 and WP_062596768.1

180. Formaldehyde extrusion  pp
   Formaldehyde [cytosol] + H+ [periplasm] → Formaldehyde [periplasm] + H+ [cytosol]
   Genes: WP_062596120.1 or WP_062596994.1

181. Sarcosine oxidase  tetrahydrofolate dependent
   O_2 + Sarcosine + 5,6,7,8-Tetrahydrofolate → Glycine + Hydrogen peroxide + 5,10-Methylenetetrahydrofolate  (cytosol)
   Genes: WP_062595881.1 and WP_062595882.1 and WP_062595883.1 and WP_062596014.1

182. 5,10-methylenetetrahydrofolate reductase (FADH2), EC 1.7.99.5
   FADH2 + H+ + 5,10-Methylenetetrahydrofolate → 5-Methyltetrahydrofolate + FAD  (cytosol)
   Genes: WP_062595632.1

183. Glycine betaine transport via proton antiport (periplasm)
   Glycine betaine [cytosol] + H+ [periplasm] → Glycine betaine [periplasm] + H+ [cytosol]
   Genes: WP_200943856.1

184. Glycine betaine transport via ABC system (periplasm)
   ATP [cytosol] + Glycine betaine [periplasm] + H_2O [cytosol] → ADP [cytosol] + Glycine betaine [cytosol] + H+ [cytosol] + Phosphate [cytosol]
   Genes: (WP_062592159.1 and WP_062592161.1) or (WP_062594747.1 and WP_200943877.1) or (WP_062595368.1 and WP_200943891.1) or (WP_062592159.1 and WP_062592161.1 and WP_062592163.1) or (WP_062595368.1 and WP_062595369.1 and WP_200943891.1) or (WP_062595368.1 and WP_062595369.1 and WP_082477211.1 and WP_200943891.1)

185. Glycine betaine transport via proton symport (periplasm)
   Glycine betaine [periplasm] + H+ [periplasm] → Glycine betaine [cytosol] + H+ [cytosol]
   Genes: WP_062593606.1

186. Betaine transport  sodium symport
   Glycine betaine [periplasm] + Sodium [periplasm] → Glycine betaine [cytosol] + Sodium [cytosol]
   Genes: WP_062596076.1

187. Beta ureidopropionase
   3-Ureidoisobutyrate + H_2O + 2 H+ → L-3-Amino-isobutanoate + CO_2 + Ammonium  (cytosol)
   Genes: WP_062591997.1

188. Butanesulfonate transport via ABC system (periplasm)
   ATP [cytosol] + Butanesulfonate [periplasm] + H_2O [cytosol] → ADP [cytosol] + Butanesulfonate [cytosol] + H+ [cytosol] + Phosphate [cytosol]
   Genes: WP_062594050.1 or WP_082477001.1 or WP_082477437.1 or (WP_062594050.1 and WP_062594052.1) or (WP_062594041.1 and WP_062594044.1 and WP_082477001.1) or (WP_062594048.1 and WP_062594050.1 and WP_062594052.1)

189. Butanesulfonate transport via ABC system
   ATP [cytosol] + Butanesulfonate [extracellular space] + H_2O [cytosol] → ADP [cytosol] + Butanesulfonate [cytosol] + H+ [cytosol] + Phosphate [cytosol]
   Genes: WP_082477001.1 and WP_082477437.1

190. FMN dependent monooxygenase  butanesulfonate
   Butanesulfonate + Flavin mononucleotide reduced C17H21N4O9P + O_2 → Butanal + FMN C17H19N4O9P + H_2O + H+ + Sulfite  (cytosol)
   Genes: WP_062594039.1

191. Butanol synthase (NADPH), EC 1.1.1.-, 1.1.1.1, 1.1.1.188, 1.1.1.2, 1.1.1.21
   Butanal + H+ + NADPH → 1-Butanol + NADP+  (cytosol)

192. FMN reductase  NADPH dependent
   FMN C17H19N4O9P + H+ + NADPH → Flavin mononucleotide reduced C17H21N4O9P + NADP+  (cytosol)

193. FMN dependent monooxygenase  ethanesulfonate
   Ethanesulfonate + Flavin mononucleotide reduced C17H21N4O9P + O_2 → Acetaldehyde + FMN C17H19N4O9P + H_2O + H+ + Sulfite  (cytosol)
   Genes: WP_062594039.1

194. Benzaldehyde dehydrogenase, EC 1.2.1.28, 1.2.1.29
   Benzaldehyde + H_2O + NAD+ ⇌ Benzoate + 2 H+ + NADH  (cytosol)
   Genes: WP_062596872.1

195. Enoyl CoA hydratasealdolase
   Caffeoyl-CoA + H_2O → 3,4-dihydroxybenzaldehyde + Acetyl-CoA  (cytosol)
   Genes: WP_062594096.1

196. Vanillin NAD oxidoreductase  34dhbald
   3,4-dihydroxybenzaldehyde + H_2O + NAD+ → 3,4-Dihydroxybenzoate + 2 H+ + NADH  (cytosol)
   Genes: WP_062596870.1

197. Carnosine transport via ABC system  periplasm
   ATP [cytosol] + L-Carnosine [periplasm] + H_2O [cytosol] → ADP [cytosol] + L-Carnosine [cytosol] + H+ [cytosol] + Phosphate [cytosol]
   Genes: (WP_062470068.1 and WP_062595029.1 and WP_062595030.1 and WP_062595031.1) or (WP_062470068.1 and WP_062595029.1 and WP_062595030.1 and WP_062595031.1 and WP_156468174.1)

198. Cadmium (Cd+2) ABC transporter (periplasm), EC 3.6.3.3, 3.6.3.46
   ATP [cytosol] + Cadmium [cytosol] + H_2O [cytosol] → ADP [cytosol] + Cadmium [periplasm] + H+ [cytosol] + Phosphate [cytosol]
   Genes: WP_062595583.1

199. Cadmium  Cd2  transport out via proton antiport  periplasmexternal
   Cadmium [periplasm] + H+ [periplasm] → Cadmium [extracellular space] + H+ [cytosol]
   Genes: WP_062591654.1 and WP_082477393.1

200. Cadmium (Cd+2) transport via diffusion (extracellular to periplasm)
   Cadmium [extracellular space] ⇌ Cadmium [periplasm]
   Genes: WP_062595410.1 or WP_062595801.1

201. Cadmium (+2) transport in via permease (no H+)
   Cadmium [periplasm] → Cadmium [cytosol]

202. Cadmium (Cd+2) transport out via proton antiport (periplasm)
   Cadmium [cytosol] + H+ [periplasm] → Cadmium [periplasm] + H+ [cytosol]
   Genes: WP_062592173.1 or WP_062595239.1

203. Cadmium  Cd2  transport out via proton antiport  cytosolexternal
   Cadmium [cytosol] + H+ [periplasm] → Cadmium [extracellular space] + H+ [cytosol]
   Genes: WP_062591654.1 and WP_082477393.1

204. 3,5-cyclic-nucleotide phosphodiesterase
   Cyclic diguanosine monophosphate + H_2O → 5-Phosphoguanylyl(3->5)guanosine + H+  (cytosol)
   Genes: WP_062591802.1 or WP_062591942.1 or WP_062592266.1 or WP_062592345.1 or WP_062593276.1 or WP_062594357.1 or WP_062594360.1 or WP_062595537.1 or WP_082477036.1 or WP_156468008.1

205. Linear diguanylate phosphodiesterase
   5-Phosphoguanylyl(3->5)guanosine + H_2O → 2 GMP + H+  (cytosol)
   Genes: WP_062591802.1

206. Cellulose synthase  UDP forming
   H_2O [cytosol] + 4 UDPglucose [cytosol] → Cellulose (n=4 repeating units) [periplasm] + 4 H+ [cytosol] + 4 UDP [cytosol]
   Genes: WP_062596111.1

207. Endo 1 4 D glucanase cellolose
   Cellulose (n=4 repeating units) + H_2O → 2 Cellobiose  (periplasm)
   Genes: WP_062596109.1

208. Beta glucosidase  periplasmic
   Cellobiose + H_2O → 2 D-Glucose  (periplasm)

209. D-glucose transport via ABC system (periplasm), EC 3.6.3.17
   ATP [cytosol] + D-Glucose [periplasm] + H_2O [cytosol] → ADP [cytosol] + D-Glucose [cytosol] + H+ [cytosol] + Phosphate [cytosol]
   Genes: (WP_062593875.1 and WP_062596033.1 and WP_062596035.1) or (WP_062593976.1 and WP_062596897.1 and WP_062596899.1) or (WP_062596035.1 and WP_062596897.1 and WP_062596898.1) or (WP_062596897.1 and WP_062596898.1 and WP_062596899.1) or (WP_062594400.1 and WP_062594401.1 and WP_062594402.1 and WP_082477046.1)

210. Aldose 1-epimerase (glucose)
   D-Glucose (glc__bD[c]) ⇌ D-Glucose (glc__D[c])  (cytosol)
   Genes: WP_082477340.1

211. D-glucose transport via PEP:Pyr PTS (periplasm)
   D-Glucose [periplasm] + Phosphoenolpyruvate [cytosol] → D-Glucose 6-phosphate [cytosol] + Pyruvate [cytosol]
   Genes: WP_062595640.1

212. Cellobiose transport transport via diffusion extracellular to periplasm
   Cellobiose [extracellular space] ⇌ Cellobiose [periplasm]

213. L-Cysteinylglycine (Cys-Gly) transport via ABC system (periplasm)
   ATP [cytosol] + Cys Gly [periplasm] + H_2O [cytosol] → ADP [cytosol] + Cys Gly [cytosol] + H+ [cytosol] + Phosphate [cytosol]
   Genes: (WP_062470068.1 and WP_062595029.1 and WP_062595030.1 and WP_062595031.1) or (WP_062595029.1 and WP_062595030.1 and WP_062595031.1 and WP_062595032.1) or (WP_062470068.1 and WP_062595029.1 and WP_062595030.1 and WP_062595031.1 and WP_062595032.1) or (WP_062470068.1 and WP_062595029.1 and WP_062595030.1 and WP_062595031.1 and WP_156468174.1)

214. Choline transport via ABC system (periplasm)
   ATP [cytosol] + Choline [periplasm] + H_2O [cytosol] → ADP [cytosol] + Choline [cytosol] + H+ [cytosol] + Phosphate [cytosol]
   Genes: (WP_062592159.1 and WP_062592161.1 and WP_062592163.1) or (WP_062595368.1 and WP_062595369.1 and WP_200943891.1) or (WP_062595368.1 and WP_062595369.1 and WP_082477211.1 and WP_200943891.1)

215. Choline transport via proton antiport (periplasm)
   Choline [cytosol] + H+ [periplasm] → Choline [periplasm] + H+ [cytosol]
   Genes: WP_200943856.1

216. Choline sulfate transport in via ABC system
   ATP [cytosol] + Choline sulfate [extracellular space] + H_2O [cytosol] → ADP [cytosol] + Choline sulfate [cytosol] + H+ [cytosol] + Phosphate [cytosol]

217. Cinnamoyl CoA Hydrolase
   Cinnamoyl CoA + H_2O → Trans-Cinnamate + CoA + H+  (cytosol)

218. Cinnamic acid transport  diffusion  periplasm
   Trans-Cinnamate [cytosol] ⇌ Trans-Cinnamate [periplasm]

219. Cinnamic acid transport  diffusion  extra organism
   Trans-Cinnamate [extracellular space] ⇌ Trans-Cinnamate [periplasm]

220. Carboxymycobactin transport via ABC system  periplasm
   ATP [cytosol] + Iron(III) chelated carboxymycobactin T (R=8 carbon, final carbon is carboxyl group) [periplasm] + H_2O [cytosol] → ADP [cytosol] + Iron(III) chelated carboxymycobactin T (R=8 carbon, final carbon is carboxyl group) [cytosol] + Phosphate [cytosol]
   Genes: WP_062596917.1 and WP_062596918.1 and WP_062596919.1

221. CMCBTFU
   Iron(III) chelated carboxymycobactin T (R=8 carbon, final carbon is carboxyl group) → Carboxymycobactin T (R=8 carbon, final carbon is carboxyl group) + Iron (III) + H+  (cytosol)
   Genes: WP_082477290.1

222. CMCBTFL
   Carboxymycobactin T (R=8 carbon, final carbon is carboxyl group) [cytosol] + Iron (III) [extracellular space] + H+ [cytosol] → Iron(III) chelated carboxymycobactin T (R=8 carbon, final carbon is carboxyl group) [cytosol]
   Genes: WP_082477290.1

223. Carboxymycobactin secretion  to periplasm
   Carboxymycobactin T (R=8 carbon, final carbon is carboxyl group) [cytosol] + H+ [periplasm] → Carboxymycobactin T (R=8 carbon, final carbon is carboxyl group) [periplasm] + H+ [cytosol]

224. Carboxymycobactin secretion  to extracellular
   Carboxymycobactin T (R=8 carbon, final carbon is carboxyl group) [periplasm] + H+ [periplasm] → Carboxymycobactin T (R=8 carbon, final carbon is carboxyl group) [extracellular space] + H+ [cytosol]

225. Ferric dicitrate chelation
   2 Citrate + Iron (III) ⇌ Fe(III)dicitrate  (cytosol)
   Genes: none (spontaneous)

226. Ferric dicitrate reductase  fmn
   2 Fe(III)dicitrate + Reduced FMN → 4 Citrate + 2 Iron (II) + FMN C17H19N4O9P + 2 H+  (cytosol)
   Genes: WP_062592813.1

227. Staphyloferrin A synthase
   2 ATP + 2 Citrate + 3 H+ + Ornithine → 2 AMP + 2 Diphosphate + Staphyloferrin A  (cytosol)

228. STFRNAt
   Staphyloferrin A [cytosol] → Staphyloferrin A [extracellular space]
   Genes: WP_062595344.1

229. Iron (Fe+2) transport out via proton antiport (periplasm)
   Iron (II) [cytosol] + H+ [periplasm] → Iron (II) [periplasm] + H+ [cytosol]
   Genes: WP_062592173.1

230. Iron (II) transport via ABC system (GTP) (periplasm)
   Iron (II) [periplasm] + GTP [cytosol] + H_2O [cytosol] → Iron (II) [cytosol] + GDP [cytosol] + H+ [cytosol] + Phosphate [cytosol]
   Genes: WP_062592140.1 or WP_062593669.1

231. Iron(II) transport out via antiport (periplasm)
   Iron (II) [cytosol] + H+ [periplasm] + Potassium [periplasm] → Iron (II) [periplasm] + H+ [cytosol] + Potassium [cytosol]
   Genes: WP_082476815.1 and WP_082477393.1

232. Iron (II) transport via ABC system (periplasm)
   ATP [cytosol] + Iron (II) [periplasm] + H_2O [cytosol] → ADP [cytosol] + Iron (II) [cytosol] + H+ [cytosol] + Phosphate [cytosol]
   Genes: WP_062592140.1 or WP_062593669.1

233. Ferrypyoverdine  dissociation reduction  Pputida specific
   2 Ferrypyoverdine P putida KT2440 specific + Reduced pyrroloquinoline-quinone ⇌ 2 Iron (II) + 2 H+ + Pyrroloquinoline-quinone + 2 Pyoverdine P putida specific  (periplasm)

234. Alcohol dehydrogenase  forward rxn  ethanol   acetaldehyde
   Ethanol + Pyrroloquinoline-quinone → Acetaldehyde + Reduced pyrroloquinoline-quinone  (periplasm)

235. Pyoverdine export system
   ATP [cytosol] + H_2O [cytosol] + Pyoverdine P putida specific [periplasm] → ADP [cytosol] + H+ [cytosol] + Phosphate [cytosol] + Pyoverdine P putida specific [extracellular space]
   Genes: WP_062595481.1 and WP_062595923.1 and WP_082477230.1

236. Ferripyoverdine complex formation  P putida KT2440 specific
   Iron (III) + Pyoverdine P putida specific ⇌ Ferrypyoverdine P putida KT2440 specific  (extracellular space)
   Genes: none (spontaneous)

237. Ferrypioverdine  Pputida specific  Ton dependent transport
   Ferrypyoverdine P putida KT2440 specific [extracellular space] + H+ [periplasm] → Ferrypyoverdine P putida KT2440 specific [periplasm] + H+ [cytosol]
   Genes: WP_062596482.1 and WP_062596483.1

238. Ferric-dicitrate reductase via nadph
   2 Fe(III)dicitrate + NADPH → 4 Citrate + 2 Iron (II) + H+ + NADP+  (cytosol)
   Genes: WP_062596175.1

239. Coniferyl aldehyde dehydrogenase, EC 1.2.1.68
   Coniferyl aldehyde + H_2O + NAD+ → Ferulate + 2 H+ + NADH  (cytosol)
   Genes: WP_062596935.1

240. Feruloyl coenzyme A synthetase  AMP forming, EC 6.2.1.12, 6.2.1.34
   ATP + CoA + Ferulate → AMP + Feruloyl-CoA + Diphosphate  (cytosol)

241. Enoyl coa hydratasealdolase, EC 4.1.2.41
   Feruloyl-CoA + H_2O → Acetyl-CoA + Vanillin  (cytosol)
   Genes: WP_062594096.1

242. VanillinNAD oxidoreductase, EC 1.2.1.67
   H_2O + NAD+ + Vanillin → 2 H+ + NADH + Vanillate  (cytosol)
   Genes: WP_062596870.1

243. Vanillateoxygen oxidoreductase  demethylating, EC 1.14.13.82
   H+ + NADH + O_2 + Vanillate → 3,4-Dihydroxybenzoate + Formaldehyde + H_2O + NAD+  (cytosol)
   Genes: WP_062596867.1 and WP_062596869.1

244. Cobalt (Co+2) ABC transporter (periplasm)
   ATP [cytosol] + Cobalt [cytosol] + H_2O [cytosol] → ADP [cytosol] + Cobalt [periplasm] + H+ [cytosol] + Phosphate [cytosol]
   Genes: WP_062594612.1 or WP_062595583.1

245. Creatinase
   Creatine cytosol + H_2O → Sarcosine + Urea  (cytosol)
   Genes: WP_062593798.1

246. Urease
   H_2O + Urea → CO_2 + 2 Ammonia  (cytosol)
   Genes: WP_062591962.1 and WP_062591970.1 and WP_062591974.1 and WP_062591975.1 and WP_062593278.1 and WP_200943855.1

247. D-carnitine transport via ABC system (periplasm)
   ATP [cytosol] + D-Carnitine [periplasm] + H_2O [cytosol] → ADP [cytosol] + D-Carnitine [cytosol] + H+ [cytosol] + Phosphate [cytosol]
   Genes: WP_062594747.1 and WP_200943877.1

248. L-carnitine/D-carnitine antiporter (periplasm)
   D-Carnitine [cytosol] + L-Carnitine [periplasm] → D-Carnitine [periplasm] + L-Carnitine [cytosol]

249. Carnitine 3 dehydrogenase
   L-Carnitine + NAD+ → 3 dehydrocarnitine + H+ + NADH  (cytosol)

250. 3 oxoacid CoA transferase  Succinyl CoA dehydrocarnitine
   3 dehydrocarnitine + Succinyl-CoA → 3 dehydrocarnitine coenzyme A + Succinate  (cytosol)

251. O-succinylhomoserine lyase (H2S), EC 2.5.1.-, 2.5.1.48
   Hydrogen sulfide + O-Succinyl-L-homoserine ⇌ H+ + L-Homocysteine + Succinate  (cytosol)
   Genes: WP_062595188.1 or WP_062596183.1 or WP_062596666.1

252. MS_1
   L-Homocysteine + 5 Methyltetrahydropteroyltri L glutamate C25H36N8O12 ⇌ Tetrahydropteroyltri L glutamate C24H34N8O12 + L-Methionine  (cytosol)
   Genes: WP_062596701.1

253. Methionine oxidation 2 (spontaneous)
   Hydrogen peroxide + L-Methionine → H_2O + L-methionine-R-sulfoxide  (cytosol)
   Genes: none (spontaneous)

254. L-carnitine transport via ABC system (periplasm)
   ATP [cytosol] + L-Carnitine [periplasm] + H_2O [cytosol] → ADP [cytosol] + L-Carnitine [cytosol] + H+ [cytosol] + Phosphate [cytosol]
   Genes: (WP_062592159.1 and WP_062592161.1) or (WP_062594747.1 and WP_200943877.1)

255. Chromate transport via ABC system (periplasm)
   ATP [cytosol] + Chromate [periplasm] + H_2O [cytosol] → ADP [cytosol] + Chromate [cytosol] + H+ [cytosol] + Phosphate [cytosol]
   Genes: (WP_062592655.1 and WP_062592658.1 and WP_062592660.1 and WP_062592662.1) or (WP_062592655.1 and WP_062592658.1 and WP_062592660.1 and WP_062592753.1)

256. Chromate transport out via proton antiport (cytoplasm to periplasm)
   Chromate [cytosol] + H+ [periplasm] → Chromate [periplasm] + H+ [cytosol]
   Genes: WP_082477069.1

257. Crotonobetaine transport via ABC system (periplasm)
   ATP [cytosol] + Crotonobetaine [periplasm] + H_2O [cytosol] → ADP [cytosol] + Crotonobetaine [cytosol] + H+ [cytosol] + Phosphate [cytosol]
   Genes: WP_062594747.1 and WP_200943877.1

258. Cronobetaine outward transport (H+ antiport)
   Crotonobetaine [periplasm] + H+ [periplasm] ⇌ Crotonobetaine [cytosol] + H+ [cytosol]
   Genes: WP_062593606.1

259. Copper (Cu+2) ABC transporter (periplasm), EC 3.6.3.4
   ATP [cytosol] + Copper [cytosol] + H_2O [cytosol] → ADP [cytosol] + Copper [periplasm] + H+ [cytosol] + Phosphate [cytosol]
   Genes: WP_062595583.1

260. Copper (Cu+2) transport via diffusion (extracellular to periplasm)
   Copper [extracellular space] ⇌ Copper [periplasm]
   Genes: WP_062595410.1 or WP_062595801.1

261. D Amino acid dehydrogenase  orn D
   FAD + H_2O + D-Ornithine → 5-Amino-2-oxopentanoate + FADH2 + Ammonium  (cytosol)

262. D-alanine transport via ABC peptide transporter
   D-Alanine [periplasm] + ATP [cytosol] + H_2O [cytosol] → ADP [cytosol] + D-Alanine [cytosol] + H+ [cytosol] + Phosphate [cytosol]
   Genes: WP_062591930.1 and WP_062591935.1 and WP_062591936.1 and WP_062591940.1 and WP_200943854.1

263. DATP amine hydrolysis (spontaneous)
   DATP + H_2O + H+ → DITP(4-) + Ammonium  (cytosol)
   Genes: none (spontaneous)

264. Diacetylchitobiose-6-phosphate hydrolase
   Diacetylchitobiose-6-phosphate + H_2O → N-Acetyl-D-glucosamine 6-phosphate + N-Acetyl-D-glucosamine  (cytosol)

265. 2,3-dihydroxybenzoylserine hydrolase
   2,3-dihydroxybenzoylserine + H_2O → 2,3-Dihydroxybenzoate + L-Serine  (cytosol)

266. DH23t
   2,3-Dihydroxybenzoate [cytosol] + H+ [cytosol] → 2,3-dihydroxybenzoate [extracellular space]

267. 23dhbsz3 Fe III transport via ABC system periplasm
   ATP [cytosol] + 2-3-dihydroxybenzoylserine trimer-Fe-III [periplasm] + H_2O [cytosol] → ADP [cytosol] + 2-3-dihydroxybenzoylserine trimer-Fe-III [cytosol] + Phosphate [cytosol]
   Genes: WP_062596096.1 and WP_062596097.1 and WP_062596098.1

268. Fe(III)-(2,3-dihydroxybenzoylserine)3 reductase via NADPH
   2 2-3-dihydroxybenzoylserine trimer-Fe-III + NADPH → 2 2-3-dihydroxybenzoylserine trimer + 2 Iron (II) + 3 H+ + NADP+  (cytosol)
   Genes: WP_062596175.1

269. 23DHBS polymer hydrolase
   2-3-dihydroxybenzoylserine trimer + H_2O → 2-3-dihydroxybenzoylserine dimer + 2,3-dihydroxybenzoylserine + H+  (cytosol)

270. 23DHBS polymer hydrolase
   2-3-dihydroxybenzoylserine dimer + H_2O → 2 2,3-dihydroxybenzoylserine + H+  (cytosol)

271. Dipeptide transport via ABC system  gly asp
   ATP [cytosol] + Gly asp L [extracellular space] + H_2O [cytosol] → ADP [cytosol] + Gly asp L [cytosol] + H+ [cytosol] + Phosphate [cytosol]
   Genes: WP_062595539.1 and WP_082477236.1

272. Dipeptide transport via ABC system  cgly
   ATP [cytosol] + Cys Gly [extracellular space] + H_2O [cytosol] → ADP [cytosol] + Cys Gly [cytosol] + H+ [cytosol] + Phosphate [cytosol]
   Genes: WP_062595539.1 and WP_082477236.1

273. D Amino acid dehydrogenase
   FAD + H_2O + D-Lysine → 6-Amino-2-oxohexanoate + FADH2 + Ammonium  (cytosol)
   Genes: WP_062595548.1

274. D lysine transport via ABC system  periplasm
   ATP [cytosol] + H_2O [cytosol] + D-Lysine [periplasm] → ADP [cytosol] + H+ [cytosol] + D-Lysine [cytosol] + Phosphate [cytosol]
   Genes: (WP_062596851.1 and WP_062596852.1 and WP_062596853.1) or (WP_062596494.1 and WP_062596495.1 and WP_082477361.1 and WP_200943903.1) or (WP_062596851.1 and WP_062596852.1 and WP_062597002.1 and WP_062597057.1)

275. Glycine betaine transport via ABC system  periplasm
   ATP [cytosol] + N,N-Dimethylglycine [periplasm] + H_2O [cytosol] → ADP [cytosol] + N,N-Dimethylglycine [cytosol] + H+ [cytosol] + Phosphate [cytosol]
   Genes: WP_062592159.1 and WP_062592161.1 and WP_062592163.1

276. Dimethyl sulfone transport via ABC system  periplasm
   ATP [cytosol] + Dimethyl sulfone [periplasm] + H_2O [cytosol] → ADP [cytosol] + Dimethyl sulfone [cytosol] + H+ [cytosol] + Phosphate [cytosol]
   Genes: (WP_062594041.1 and WP_062594044.1 and WP_082477001.1) or (WP_062594048.1 and WP_062594050.1 and WP_062594052.1)

277. FMNH2 dependent dimethylsulfone monooxygenase
   Dimethyl sulfone + 2 Reduced FMN + 2 O_2 → Formaldehyde + 2 FMN C17H19N4O9P + 2 H_2O + 5 H+ + Methanesulfonate  (cytosol)
   Genes: WP_062594502.1

278. Deamino-NAD+ nucleotidohydrolase, EC 3.6.1.22, 3.6.1.9
   Deamino-NAD+ + H_2O → AMP + 2 H+ + Nicotinate D-ribonucleotide  (cytosol)
   Genes: WP_062595338.1

279. ECHA191
   CoA-24-ene-cholest-4-en-3-one C8 side chain + H_2O ⇌ CoA-24-hydroxy-cholest-4-en-3-one C8 side chain  (cytosol)

280. FADB2
   CoA-24-hydroxy-cholest-4-en-3-one C8 side chain + NAD+ → H+ + NADH + CoA-24-one-cholest-4-en-3-one C8 side chain  (cytosol)

281. MNXR76950
   CoA + CoA-24-one-cholest-4-en-3-one C8 side chain → CoA-cholest-4-en-3-one C5 side chain + Propanoyl-CoA  (cytosol)

282. MNXR87732
   CoA-cholest-4-en-3-one C5 side chain + FAD → CoA-22-ene-cholest-4-en-3-one C5 side chain + FADH2  (cytosol)

283. ECHA192
   CoA-22-ene-cholest-4-en-3-one C5 side chain + H_2O ⇌ CoA-22-hydroxy-cholest-4-en-3-one C5 side chain  (cytosol)

284. FADB3
   CoA-22-hydroxy-cholest-4-en-3-one C5 side chain + NAD+ → H+ + NADH + CoA-22-one-cholest-4-en-3-one C5 side chain  (cytosol)

285. MNXR22325
   CoA + CoA-22-one-cholest-4-en-3-one C5 side chain → Acetyl-CoA + CoA-cholest-4-en-3-one C3 side chain  (cytosol)

286. MNXR87738
   CoA-cholest-4-en-3-one C3 side chain + FAD + H+ → CoA-20-ene-cholest-4-en-3-one C5 side chain + FADH2  (cytosol)

287. ECHA193
   CoA-20-ene-cholest-4-en-3-one C5 side chain + H_2O ⇌ CoA-20-hydroxy-cholest-4-en-3-one C5 side chain  (cytosol)

288. MNXR76960
   CoA-20-hydroxy-cholest-4-en-3-one C5 side chain → Androst-4-ene-3,17-dione + 4 H+ + Propanoyl-CoA  (cytosol)

289. MNXR85993
   Androst-4-ene-3,17-dione + NAD+ → Androsta-1,4-diene-3,17-dione + H+ + NADH  (cytosol)
   Genes: WP_062595060.1

290. R09860
   Androsta-1,4-diene-3,17-dione + H+ + NADH + O_2 → 9alpha-Hydroxyandrosta-1,4-diene-3,17-dione + H_2O + NAD+  (cytosol)

291. MNXR19078
   9alpha-Hydroxyandrosta-1,4-diene-3,17-dione → Secophenol  (cytosol)

292. MNXR75761
   Secophenol + Reduced FMN + O_2 → 3,4-Dihydroxy-9,10-secoandrosta-1,3,5(10)-triene-9,17-dione + FMN C17H19N4O9P + H_2O  (cytosol)
   Genes: WP_062594046.1 and WP_062594179.1

293. R04597
   3,4-Dihydroxy-9,10-secoandrosta-1,3,5(10)-triene-9,17-dione + O_2 → 9,10-disecoandrosta-1(10),2-dien-4-oate  (cytosol)

294. MNXR76953
   9,10-disecoandrosta-1(10),2-dien-4-oate + H_2O → (2Z,4Z)-2-Hydroxyhexa-2,4-dienoic acid + 3-[(3aS,4S,7aS)-7a-Methyl-1,5-dioxo-octahydro-1H-inden-4-yl]propanoic acid  (cytosol)

295. R09960
   H_2O + (2Z,4Z)-2-Hydroxyhexa-2,4-dienoic acid → 4-Hydroxy-2-oxohexanoic acid + H+  (cytosol)

296. 4-hydroxy-2-oxopentanoate aldolase(p-xylene), EC 4.1.3.39, 4.1.3.43
   4-Hydroxy-2-oxohexanoic acid → Propanal + Pyruvate  (cytosol)

297. Alcohol dehydrogenase Propanal, EC 1.1.1.1, 1.1.1.2, 1.1.1.202, 1.1.1.21, 1.1.1.51
   H+ + NADH + Propanal ⇌ NAD+ + 1-Propanol  (cytosol)
   Genes: WP_062592411.1

298. MNXR22341
   ATP + CoA + 3 H+ + 3-[(3aS,4S,7aS)-7a-Methyl-1,5-dioxo-octahydro-1H-inden-4-yl]propanoic acid → AMP + 3-[(3aS,4S,7aS)-7a-Methyl-1,5-dioxo-octahydro-1H-inden-4-yl]propanoyl-CoA; + Diphosphate  (cytosol)

299. HIPB
   H+ + 3-[(3aS,4S,7aS)-7a-Methyl-1,5-dioxo-octahydro-1H-inden-4-yl]propanoyl-CoA; + NADH → 5-hydroxy-3-[(3aS,4S,5R,7aS)-7a-methyl-1,5-dioxo-octahydro-1H-inden-4-yl]propanoyl-CoA + NAD+  (cytosol)

300. MNXR87739
   5-hydroxy-3-[(3aS,4S,5R,7aS)-7a-methyl-1,5-dioxo-octahydro-1H-inden-4-yl]propanoyl-CoA + FAD → FADH2 + (2E)-3-[(3aS,4S,5R,7aS)-5-hydroxy-7a-methyl-1-oxo-octahydro-1H-inden-4-yl]prop-2-enoyl-CoA  (cytosol)

301. MNXR84970
   H_2O + (2E)-3-[(3aS,4S,5R,7aS)-5-hydroxy-7a-methyl-1-oxo-octahydro-1H-inden-4-yl]prop-2-enoyl-CoA → 3-[(3aS,4S,5R,7aS)-5-hydroxy-7a-methyl-1-oxo-octahydro-1H-inden-4-yl]-3-hydroxypropanoyl-CoA  (cytosol)

302. MNXR22345
   3-[(3aS,4S,5R,7aS)-5-hydroxy-7a-methyl-1-oxo-octahydro-1H-inden-4-yl]-3-hydroxypropanoyl-CoA + NAD+ → H+ + 3-[(3aS,4S,5R,7aS)-5-hydroxy-7a-methyl-1-oxo-octahydro-1H-inden-4-yl]-3-oxopropanoyl-CoA + NADH  (cytosol)

303. HIAA
   H_2O + 3-[(3aS,4S,5R,7aS)-5-hydroxy-7a-methyl-1-oxo-octahydro-1H-inden-4-yl]-3-oxopropanoyl-CoA → Acetyl-CoA + 3-[(3aS,4S,5R,7aS)-5-hydroxy-7a-methyl-1-oxo-octahydro-1H-indene-4-carboxylate  (cytosol)

304. THIA Transport
   3-[(3aS,4S,5R,7aS)-5-hydroxy-7a-methyl-1-oxo-octahydro-1H-indene-4-carboxylate [extracellular space] ⇌ 3-[(3aS,4S,5R,7aS)-5-hydroxy-7a-methyl-1-oxo-octahydro-1H-indene-4-carboxylate [cytosol]

305. 3 hydroxyacyl CoA dehydratase  3 hydroxybutanoyl CoA, EC 4.2.1.150, 4.2.1.17, 4.2.1.55
   S 3 Hydroxybutyryl CoA ⇌ Crotonoyl-CoA + H_2O  (cytosol)
   Genes: WP_062594397.1

306. T2ECR
   Crotonoyl-CoA + H+ + NADPH → Butanoyl-CoA + NADP+  (cytosol)
   Genes: WP_062594508.1

307. 3-hydroxyacyl-CoA dehydratase (3-hydroxyoctadecanoyl-CoA), EC 4.2.1.134, 4.2.1.17
   (S)-3-Hydroxyoctadecanoyl-CoA ⇌ H_2O + Trans-Octadec-2-enoyl-CoA  (cytosol)
   Genes: WP_062594397.1 or WP_062596671.1

308. Ethanesulfonate transport via ABC system (periplasm)
   ATP [cytosol] + Ethanesulfonate [periplasm] + H_2O [cytosol] → ADP [cytosol] + Ethanesulfonate [cytosol] + H+ [cytosol] + Phosphate [cytosol]
   Genes: WP_082477001.1 or WP_082477437.1 or (WP_062594041.1 and WP_062594044.1 and WP_082477001.1) or (WP_062594048.1 and WP_062594050.1 and WP_062594052.1)

309. Ethanesulfonate transport via ABC system
   ATP [cytosol] + Ethanesulfonate [extracellular space] + H_2O [cytosol] → ADP [cytosol] + Ethanesulfonate [cytosol] + H+ [cytosol] + Phosphate [cytosol]
   Genes: WP_082477001.1 and WP_082477437.1

310. D-fructose 1-phosphate phosphatase
   D-Fructose 1-phosphate + H_2O → D-Fructose + Phosphate  (cytosol)
   Genes: WP_082477228.1

311. D-fructose 6-phosphate phosphatase
   D-Fructose 6-phosphate + H_2O → D-Fructose + Phosphate  (cytosol)
   Genes: WP_082477228.1

312. Fatty-acid-CoA thioesterase (tetradecenoate)
   H_2O + Tetradecenoyl-CoA (n-C14:1CoA) → CoA + H+ + Tetradecenoate (n-C14:1)  (cytosol)
   Genes: WP_062596294.1

313. Fatty-acid-CoA thioesterase (hexadecenoate)
   H_2O + Hexadecenoyl-CoA (n-C16:1CoA) → CoA + H+ + Hexadecenoate (n-C16:1)  (cytosol)
   Genes: WP_062596294.1 or WP_210168568.1

314. FAO11
   ATP + 8 CoA + 6 FAD + 7 H_2O + Hexadecenoate (n-C16:1) + 7 NAD+ → 8 Acetyl-CoA + AMP + 6 FADH2 + 7 H+ + 7 NADH + Diphosphate  (cytosol)
   Genes: WP_062595171.1 and WP_062595172.1

315. Linoleoyl-CoA hydrolase (18:2(9Z,12Z)), EC 3.1.2.2
   H_2O + Linoleic coenzyme A → CoA + H+ + Linoleic acid (all cis C18:2) n-6  (cytosol)
   Genes: WP_062596294.1

316. Fatty acid CoA thioesterase  heptanoate
   H_2O + Heptanoyl-COA → CoA + H+ + Heptanoate  (cytosol)
   Genes: WP_062596294.1

317. Acyl-CoA synthetase (7:0)
   ATP + CoA + Heptanoate → AMP + Heptanoyl-COA + Diphosphate  (cytosol)
   Genes: WP_062595208.1

318. Acyl CoA dehydrogenase  heptanoyl CoA
   FAD + 2 H+ + Heptanoyl-COA ⇌ FADH2 + Hep 2 enoyl CoA  (cytosol)

319. 3 hydroxyacyl Coa dehydratase   3R  3 hydroxyheptanoyl CoA
   3 Hydroxyheptanoyl CoA ⇌ H_2O + Hep 2 enoyl CoA  (cytosol)
   Genes: WP_062596015.1

320. Fatty-acid-CoA thioesterase (octanoate)
   H_2O + Octanoyl-CoA (n-C8:0CoA) → CoA + H+ + Octanoate (n-C8:0)  (cytosol)
   Genes: WP_062596294.1

321. Fatty acid CoA thioesterase  nonanoate
   H_2O + Nonanoyl CoA → CoA + H+ + Nonanoate  (cytosol)
   Genes: WP_062596294.1

322. Fatty acid  CoA ligase  nonanoic acid
   ATP + CoA + Nonanoate → AMP + Nonanoyl CoA + Diphosphate  (cytosol)
   Genes: WP_062595208.1

323. Acyl CoA dehydrogenase  nonanoyl CoA
   FAD + Nonanoyl CoA ⇌ FADH2 + 2 H+ + Nona 2 enoyl CoA  (cytosol)

324. 3 hydroxyacyl Coa dehydratase   3R  3 hydroxynonanoyl CoA
   3 Hydroxynonanoyl CoA ⇌ H_2O + Nona 2 enoyl CoA  (cytosol)
   Genes: WP_062596015.1

325. Fatty acid oxidation (tetradecanoate)
   ATP + 7 CoA + 6 FAD + 6 H_2O + 6 NAD+ + Tetradecanoate (n-C14:0) → 7 Acetyl-CoA + AMP + 6 FADH2 + 6 H+ + 6 NADH + Diphosphate  (cytosol)
   Genes: WP_062595171.1 and WP_062595172.1

326. FAO10
   ATP + 9 CoA + 7 FAD + 8 H_2O + 8 NAD+ + Octadecenoate (n-C18:1) → 9 Acetyl-CoA + AMP + 7 FADH2 + 8 H+ + 8 NADH + Diphosphate  (cytosol)
   Genes: WP_062595171.1 and WP_062595172.1

327. Fatty acid oxidation (octadecanoate)
   ATP + 9 CoA + 8 FAD + 8 H_2O + 8 NAD+ + Octadecanoate (n-C18:0) → 9 Acetyl-CoA + AMP + 8 FADH2 + 8 H+ + 8 NADH + Diphosphate  (cytosol)
   Genes: WP_062595171.1 and WP_062595172.1

328. Iron transport from ferric dicitrate via ABC system  periplasm
   ATP [cytosol] + Fe(III)dicitrate [periplasm] + H_2O [cytosol] → ADP [cytosol] + Fe(III)dicitrate [cytosol] + H+ [cytosol] + Phosphate [cytosol]
   Genes: WP_062596917.1 and WP_062596918.1 and WP_062596919.1

329. Iron transport from ferric-dicitrate via ABC system (periplasm)
   ATP [cytosol] + Fe(III)dicitrate [periplasm] + H_2O [cytosol] → ADP [cytosol] + 2 Citrate [cytosol] + Iron (III) [cytosol] + H+ [cytosol] + Phosphate [cytosol]
   Genes: WP_062592032.1 or WP_062596919.1 or (WP_062596917.1 and WP_062596918.1 and WP_062596919.1)

330. Ferric 2,3-dihydroxybenzoylserine transport via ABC system (periplasm)
   ATP [cytosol] + Ferric 2,3-dihydroxybenzoylserine [periplasm] + H_2O [cytosol] → ADP [cytosol] + Ferric 2,3-dihydroxybenzoylserine [cytosol] + H+ [cytosol] + Phosphate [cytosol]
   Genes: WP_062596096.1 and WP_062596097.1 and WP_062596098.1

331. Release of Fe(III) from ferric 2,3-dihydroxybenzoylserine
   Ferric 2,3-dihydroxybenzoylserine → 2,3-dihydroxybenzoylserine + Iron (III)  (cytosol)

332. Iron (III) transport via ABC system (GTP) (periplasm)
   Iron (III) [periplasm] + GTP [cytosol] + H_2O [cytosol] → Iron (III) [cytosol] + GDP [cytosol] + H+ [cytosol] + Phosphate [cytosol]
   Genes: WP_062592140.1

333. Iron (III) transport via ABC system (periplasm to cytoplasm), EC 3.6.3.30
   ATP [cytosol] + Iron (III) [periplasm] + H_2O [cytosol] → ADP [cytosol] + Iron (III) [cytosol] + H+ [cytosol] + Phosphate [cytosol]
   Genes: WP_062594466.1 or WP_062596301.1

334. Fe-enterobactin transport via ABC system (periplasm), EC 3.6.3.34
   ATP [cytosol] + Fe-enterobactin [periplasm] + H_2O [cytosol] → ADP [cytosol] + Fe-enterobactin [cytosol] + H+ [cytosol] + Phosphate [cytosol]
   Genes: WP_062596096.1 and WP_062596097.1 and WP_062596098.1

335. Fe-enterobactin reduction via nadph
   2 Fe-enterobactin + NADPH → 2 Enterochelin + 2 Iron (II) + H+ + NADP+  (cytosol)
   Genes: WP_062596175.1

336. Enterochelin transport (secretion)
   Enterochelin [cytosol] + H+ [periplasm] → Enterochelin [periplasm] + H+ [cytosol]
   Genes: WP_062596259.1

337. Enterochelin transport (secretion periplasm)
   Enterochelin [periplasm] + H+ [periplasm] → Enterochelin [extracellular space] + H+ [cytosol]
   Genes: WP_062596481.1

338. FGFT_1
   N1-(5-Phospho-D-ribosyl)glycinamide + H_2O + 5,10-Methenyltetrahydrofolate → N2-Formyl-N1-(5-phospho-D-ribosyl)glycinamide + 2 H+ + 5,6,7,8-Tetrahydrofolate  (cytosol)
   Genes: WP_062595634.1

339. N formimino L glutamate inimohydrolase
   N-Formimidoyl-L-glutamate + H_2O + H+ → N-Formyl-L-glutamate + Ammonium  (cytosol)
   Genes: WP_062595038.1

Subsystem: G